One subsystem of 148942.549 (emmamglass/PATHGENN), a genome-scale metabolic model of Streptococcus equi subsp. equi: 15 reactions and 27 genes.
The model file names no subsystems; reactions are grouped by the subsystem or pathway that their identifiers have in BiGG, VMH, KEGG or MetaCyc, so a group may be only a fragment of its pathway.
Identifiers like seu:SEQ_1067 are KEGG genes, often of other species, which seem to stand in for this genome's matching genes.

- Ribose 1-phosphate <-> alpha-D-Ribose 5-phosphate in the cytosol. Phosphoglucomutase (EC 5.4.2.2, 5.4.2.7), encoded by seu:SEQ_1067 or sez:Sez_0613 or salx:SALLE_v1c03860 or seq:SZO_08080.
- D-Xylulose5-phosphate + alpha-D-Ribose 5-phosphate <-> Glyceraldehyde3-phosphate + Sedoheptulose7-phosphate in the cytosol. Transketolase (EC 2.2.1.1), encoded by sez:Sez_1600 or apv:Apar_0129 or sezo:SeseC_00137 or sezo:SeseC_00135.
- D-Xylulose5-phosphate + D-Erythrose4-phosphate <-> Glyceraldehyde3-phosphate + 6-O-phosphonato-beta-D-fructofuranose in the cytosol. D-Fructose 6-phosphate:D-glyceraldehyde-3-phosphate glycolaldehyde transferase (EC 2.2.1.1), encoded by sez:Sez_1600 or apv:Apar_0129 or sezo:SeseC_00137 or sezo:SeseC_00135.
- Glyceraldehyde3-phosphate + Sedoheptulose7-phosphate <-> D-fructose-6-phosphate + D-Erythrose4-phosphate in the cytosol. Transaldolase (EC 2.2.1.2), encoded by seu:SEQ_1819 or seq:SZO_18160.
- 2-Keto-3-deoxy-6-phosphogluconate <-> Pyruvate + Glyceraldehyde3-phosphate in the cytosol. 2-Dehydro-3-Deoxy-D-Gluconate-6-Phosphate D-Glyceraldehyde-3-Phosphate-Lyase (EC 4.1.2.-, 4.1.2.14), encoded by sez:Sez_0688 or sezo:SeseC_01682.
- deoxyribose-5-phosphate <-> Acetaldehyde + Glyceraldehyde3-phosphate in the cytosol. 2-Deoxy-D-Ribose-5-Phosphate Acetaldehyde-Lyase (D-Glyceraldehyde-3-Phosphate-Forming) (EC 4.1.2.4), encoded by sez:Sez_0934.
- D-arabino-6-Phospho-hex-3-ulose <-> 6-O-phosphonato-beta-D-fructofuranose in the cytosol. D-Arabino-Hex-3-Ulose-6-Phosphate Isomerase (EC 5.3.1.27), encoded by beo:BEH_12935.
- D-Ribose + ATP <-> ADP + H+ + ribose-5-phosphate in the cytosol. Ribokinase (EC 2.7.1.15), encoded by bhan:CGC63_08845 or thq:T2812B_09120 or mbj:KQ51_01759 or sezo:SeseC_00566.
- ATP + ribose-5-phosphate <-> PRPP + AMP + H+ in the cytosol. 5-phosphoribose pyrophosphorylase (EC 2.7.6.1), encoded by sez:Sez_0019 or sez:Sez_1047.
- ribose-5-phosphate <-> D-Ribulose5-phosphate in the cytosol. 5-phosphoribose isomerase (EC 5.3.1.6), encoded by sez:Sez_1165 or sde:Sde_0612.
- 6-Phospho-D-gluconate + NADP <-> NADPH + CO2 + D-Ribulose5-phosphate in the cytosol. Phosphogluconate Dehydrogenase (Decarboxylating) (EC 1.1.1.351, 1.1.1.44), encoded by snu:SPNA45_01674 or elb:VO54_00018.
- D-Ribulose5-phosphate <-> D-Xylulose5-phosphate in the cytosol. Erythrose-4-Phosphate Epimerase (EC 5.1.3.1), encoded by seu:SEQ_0334.
- ATP + 2-keto-3-deoxygluconate <-> 2-Dehydro-3-deoxy-D-galactonate 6-phosphate + ADP + H+ in the cytosol. ATP:2-dehydro-3-deoxy-D-gluconate 6-phosphotransferase (EC 2.7.1.45), encoded by seq:SZO_13160 or seq:SZO_06660.
- deoxyribose-1-phosphate <-> deoxyribose-5-phosphate in the cytosol. 2-Deoxy-D-ribose 1-phosphate 1,5-phosphomutase (EC 5.4.2.7), encoded by seq:SZO_08080.
- deoxyribose-5-phosphate + ADP + H+ <-> Thyminose + ATP in the cytosol. Deoxyribokinase (EC 2.7.1.15), encoded by bhan:CGC63_08845 or thq:T2812B_09120 or mbj:KQ51_01759 or sezo:SeseC_00566.

Subsystem: Pentose phosphate pathway